678932.3 (emmamglass/ProbioticsAndWomensHealth): alpha-Linolenic acid metabolism
Organism: Auritidibacter ignavus
6 reactions and 3 genes.
The model file names no subsystems; reactions are grouped by the subsystem or pathway that their identifiers have in BiGG, VMH, KEGG or MetaCyc, so a group may be only a fragment of its pathway.
Gene identifiers with a prefix, such as art:Arth_4073, appear to be sequence matches in KEGG and can belong to other species.

1. rxn07689 (rxn07689_c), EC 2.3.1.16
   (+)-7-Isojasmonic acid CoA + Acetyl-CoA ⇌ 3-Oxo-OPC4-CoA + CoA  (cytosol)
   Genes: art:Arth_4073

2. rxn07681 (rxn07681_c), EC 2.3.1.16
   OPC6-CoA + Acetyl-CoA ⇌ 3-Oxo-OPC8-CoA + CoA  (cytosol)
   Genes: art:Arth_4073

3. rxn07685 (rxn07685_c), EC 2.3.1.16
   OPC4-CoA + Acetyl-CoA ⇌ 3-Oxo-OPC6-CoA + CoA  (cytosol)
   Genes: art:Arth_4073

4. rxn07686 (rxn07686_c), EC 1.3.3.6
   FAD + OPC4-CoA ⇌ trans-2-Enoyl-OPC4-CoA + FADH2  (cytosol)
   Genes: aul:DCC27_003545 or cdo:CDOO_09020

5. rxn07678 (rxn07678_c), EC 1.3.3.6
   OPC8-CoA + FAD ⇌ trans-2-Enoyl-OPC8-CoA + FADH2  (cytosol)
   Genes: aul:DCC27_003545 or cdo:CDOO_09020

6. rxn07682 (rxn07682_c), EC 1.3.3.6
   FAD + OPC6-CoA ⇌ trans-2-Enoyl-OPC6-CoA + FADH2  (cytosol)
   Genes: aul:DCC27_003545 or cdo:CDOO_09020

Genes: art:Arth_4073, aul:DCC27_003545, cdo:CDOO_09020